One subsystem of Path2Models BMID000000142185, a genome-scale metabolic model of Candidatus Endolissoclinum patella L2: 5 reactions and 6 genes.
The model assigns no subsystems; reactions are grouped by the KEGG pathway of their KEGG reaction, so a group may be only a fragment of its pathway. Arrows are two-way because the pipeline did not curate directions.

reaction | equation | compartment | EC | gene rule | PMID
UDP-N-acetylmuramoyl-L-alanine:D-glutamate ligase(ADP-forming) | H(+) + ADP + phosphate + UDP-N-acetylmuramoyl-L-alanyl-D-glutamate(4-) <=> UDP-N-acetylmuramoyl-L-alaninate(3-) + ATP + D-glutamate | intracellular | 6.3.2.9 | A1OE_1196 | -
UDP-N-acetylmuramate:L-alanine ligase (ADP-forming) | H(+) + UDP-N-acetylmuramoyl-L-alaninate(3-) + ADP + phosphate <=> ATP + L-alanine zwitterion + UDP-N-acetyl-alpha-D-muramate | intracellular | 6.3.2.8 | A1OE_1199 | -
L-Glutamine amidohydrolase | H2O + L-glutamine zwitterion <=> NH4(+) + L-glutamate | intracellular | 1.4.1.13, 1.4.7.1, 3.5.1.2, 3.5.1.38, 4.3.3.6, 6.3.5.4, 6.3.5.5 | A1OE_1260 or A1OE_788 | -
L-glutamate:NAD+ oxidoreductase (deaminating) | H2O + NAD(+) + L-glutamate <=> H(+) + NADH(2-) + NH4(+) + 2-oxoglutarate | intracellular | 1.4.1.2, 1.4.1.3, 1.4.1.4 | A1OE_730 or A1OE_1367 | -
L-Glutamate:NADP+ oxidoreductase (deaminating) | H2O + NADP(+) + L-glutamate <=> H(+) + NH4(+) + 2-oxoglutarate + NADPH | intracellular | 1.4.1.13, 1.4.1.2, 1.4.1.3, 1.4.1.4 | A1OE_1367 or A1OE_730 | -

Genes: A1OE_730, A1OE_1367, A1OE_1199, A1OE_1196, A1OE_1260, A1OE_788

Subsystem: D-Glutamine and D-glutamate metabolism